Model Exported from COBRA Toolbox (emilpaulitz/PCM), a genome-scale metabolic model of an organism or community that the file does not name: subsystems with one or two reactions (part 2 of 3)

MetaCyc:UDP-alpha-D-galactose biosynthesis
- UDP-Glucose <-> UDP-alpha-D-galactose in the chloroplast. UDPG epimerase (EC 5.1.3.2), no gene assigned.

UDP-galactose synthesis
- UDP-Glucose <-> UDP-alpha-D-galactose in the chloroplast. UDPG epimerase (EC 5.1.3.2), no gene assigned.

lysophosphatidic acid synthesis, chloroplast
- sn-Glycerol 3-phosphate [chloroplast] + [FA0706] 16:0-acp [Hexadecanoyl-[acyl-carrier-protein]] [chloroplast] -> holo-[acyl-carrier-protein] [chloroplast] + [GP1005] LPA(16:0/0:0) [chloroplastMembrane]. glycerol 3-phosphate acyltransferase (EC 2.3.1.15), no gene assigned. PMID 16774646.
- sn-Glycerol 3-phosphate [chloroplast] + [FA0706] 18:1(9Z)-acp [Oleoyl-(acyl-carrier-protein)] [chloroplast] -> holo-[acyl-carrier-protein] [chloroplast] + [GP1005] LPA(18:1(9Z)/0:0), prokaryotic [chloroplastMembrane]. glycerol 3-phosphate acyltransferase (EC 2.3.1.15), no gene assigned. PMID 16774646.

phosphatidic acid synthesis, chloroplast
- [FA0706] 16:0-acp [Hexadecanoyl-[acyl-carrier-protein]] [chloroplast] + [GP1005] LPA(16:0/0:0) [chloroplastMembrane] -> holo-[acyl-carrier-protein] [chloroplast] + [GP1001] PA(16:0/16:0) [chloroplastMembrane]. 1-acyl-sn-glycerol-3-phosphate acyltransferase (EC 2.3.1.n4), no gene assigned. PMID 15169931.
- [FA0706] 16:0-acp [Hexadecanoyl-[acyl-carrier-protein]] [chloroplast] + [GP1005] LPA(18:1(9Z)/0:0), prokaryotic [chloroplastMembrane] -> holo-[acyl-carrier-protein] [chloroplast] + [GP1001] PA(18:1(9Z)/16:0), prokaryotic [chloroplastMembrane]. 1-acyl-sn-glycerol-3-phosphate acyltransferase (EC 2.3.1.n4), no gene assigned. PMID 15169931.

CDP-diacylglycerol synthesis, chloroplast
- Cytidine triphosphate [chloroplast] + H+, proton [chloroplast] + [GP1001] PA(18:1(9Z)/16:0), prokaryotic [chloroplastMembrane] -> Diphosphate, Pyrophosphate [chloroplast] + [GP1301] CDP-DG(18:1(9Z)/16:0), prokaryotic [chloroplastMembrane]. CDP-diacylglycerol synthase (EC 2.7.7.41), no gene assigned.

phosphatidylglycerophosphate synthesis, chloroplast
- sn-Glycerol 3-phosphate [chloroplast] + [GP1301] CDP-DG(18:1(9Z)/16:0), prokaryotic [chloroplastMembrane] -> Cytidine 5-monophosphate [chloroplast] + H+, proton [chloroplast] + [GP0501] PGP(18:1(9Z)/16:0), prokaryotic [chloroplastMembrane]. phosphatidylglycerol-phosphate synthase (EC 2.7.8.5), encoded by lcl_NC_052621.1_prot_XP_010032250.2_1320.

sulfolipid synthesis, eukaryotic pathway
- UDP-6-sulfoquinovose [chloroplast] + [GL0201] DG(16:0/18:2(9Z,12Z)), eukaryotic [chloroplastMembrane] -> Uridine diphosphate [chloroplast] + H+, proton [chloroplast] + [GL0501] SQDG(16:0/18:2(9Z,12Z)), eukaryotic [chloroplastMembrane]. sulfoquinovosyl transferase (EC 2.4.1.-), encoded by lcl_NC_052612.1_prot_XP_039168205.1_1266.
- O2, oxygen [chloroplast] + 2 H+, proton [chloroplast] + 2 Reduced ferredoxin [chloroplast] + [GL0501] SQDG(16:0/18:2(9Z,12Z)), eukaryotic [chloroplastMembrane] -> 2 H2O, water [chloroplast] + 2 Oxidized ferredoxin [chloroplast] + [GL0501] SQDG(16:0/18:3(9Z,12Z,15Z)), eukaryotic [chloroplastMembrane]. sn-2 acyl-lipid omega-3 desaturase, chloroplastic (EC 1.14.19.35), encoded by LOC104421444. PMID 15545277.

MetaCyc:sulfoquinovosyl diacylglycerol biosynthesis
- UDP-Glucose + H+, proton + Sulfite -> H2O, water + UDP-6-sulfoquinovose in the chloroplast. UDP-sulfoquinovose synthase (EC 3.13.1.1), encoded by LOC104436309 or lcl_NC_052614.1_prot_XP_010047346.1_537 or lcl_NC_052614.1_prot_XP_010047347.1_538.

glycerolipid metabolism
- Adenosine 5-triphosphate + Glycerol <-> Adenosine 5-diphosphate + H+, proton + sn-Glycerol 3-phosphate in the chloroplast. ATP:glycerol 3-phosphotransferase (EC 2.7.1.30), encoded by Potri.009G122300 or Potri.003G030900. Evidence and GPR from Uniprot or BRENDA
- UDP-Glucose + H+, proton + Sulfite -> H2O, water + UDP-6-sulfoquinovose in the chloroplast. UDP-sulfoquinovose synthase (EC 3.13.1.1), encoded by LOC104436309 or lcl_NC_052614.1_prot_XP_010047346.1_537 or lcl_NC_052614.1_prot_XP_010047347.1_538.

lipid remodeling, heat shock stress
- H2O, water [chloroplast] + [GL0501] MGDG(18:2(9Z,12Z)_18:3(9Z,12Z,15Z)) [chloroplastMembrane] -> H+, proton [chloroplast] + [FA0101] FA 18:3(9Z,12Z,15Z) [chloroplastMembrane] + [GL0401] MGMG(0:0/18:2(9Z,12Z)) [chloroplast]. heat Inducible Lipase (EC 3.1.1.-), no gene assigned.

oxylipin metabolism
- [FA0200] FA 18:3;O2 [(9Z,11E,15Z)-(13S)-Hydroperoxyoctadeca-9,11,15-trienoate] [chloroplastMembrane] -> H2O, water [chloroplast] + [FA0200] FA 18:4;O [(9Z)-(13S)-12,13-Epoxyoctadeca-9,11,15-trienoate] [chloroplastMembrane]. Allene oxide synthase (EC 4.2.1.92), encoded by LOC104448700.
- [FA0200] FA 18:4;O [(9Z)-(13S)-12,13-Epoxyoctadeca-9,11,15-trienoate] -> [FA0201] FA 18:4;O [(15Z)-12-Oxophyto-10,15-dienoate] in the chloroplastMembrane. Allene oxide cyclase (EC 5.3.99.6), encoded by LOC104433300.

MetaCyc:geranyl diphosphate biosynthesis
- [PR0101] Isopentenyl_diphosphate + Dimethylallyl_diphosphate -> Diphosphate, Pyrophosphate + Geranyl_diphosphate in the chloroplast. dimethylallyltranstransferase_d0 (EC 2.5.1.1), no gene assigned.

MetaCyc:trans, trans-farnesyl diphosphate biosynthesis
- [PR0101] Isopentenyl_diphosphate + Dimethylallyl_diphosphate -> Diphosphate, Pyrophosphate + Geranyl_diphosphate in the chloroplast. dimethylallyltranstransferase_d0 (EC 2.5.1.1), no gene assigned.
- [PR0101] Isopentenyl_diphosphate + Geranyl_diphosphate -> Diphosphate, Pyrophosphate + [PR010301] trans_trans-Farnesyl_diphosphate in the chloroplast. (2E,6E)-farnesyl diphosphate synthase (EC 2.5.1.10), no gene assigned.

MetaCyc:polyisoprenoid biosynthesis
- [PR0101] Isopentenyl_diphosphate + Geranyl_diphosphate -> Diphosphate, Pyrophosphate + [PR010301] trans_trans-Farnesyl_diphosphate in the chloroplast. (2E,6E)-farnesyl diphosphate synthase (EC 2.5.1.10), no gene assigned.
- 3 H+, proton + [PR0101] Isopentenyl_diphosphate + [PR010301] trans_trans-Farnesyl_diphosphate -> Diphosphate, Pyrophosphate + trans,trans,cis-Geranylgeranyl diphosphate in the chloroplast. farnesyl diphosphate:isopentenyl diphosphate farnesyl cistransferase (EC 2.5.1.-), encoded by lcl_NC_052617.1_prot_XP_010062753.1_3476. Imported from aragem model, gpr from Uniprot

MetaCyc:geranylgeranyl diphosphate biosynthesis
- [PR0101] Isopentenyl_diphosphate + [PR010301] trans_trans-Farnesyl_diphosphate <-> Diphosphate, Pyrophosphate + Geranylgeranyl_diphosphate in the chloroplast. geranylgeranyl pyrophosphate synthetase d0 (EC 2.5.1.29), encoded by lcl_NC_052617.1_prot_XP_010062753.1_3476.

MetaCyc:plaunotol biosynthesis
- [PR0101] Isopentenyl_diphosphate + [PR010301] trans_trans-Farnesyl_diphosphate <-> Diphosphate, Pyrophosphate + Geranylgeranyl_diphosphate in the chloroplast. geranylgeranyl pyrophosphate synthetase d0 (EC 2.5.1.29), encoded by lcl_NC_052617.1_prot_XP_010062753.1_3476.

Redox cofactors
- O2, oxygen + 2 Plastoquinol-9 -> 2 H2O, water + 2 Plastoquinone-9 in the chloroplast. Alternative NAD(P)H-ubiquinone oxidoreductase C1 (EC 1.10.3.11), encoded by lcl_NC_052616.1_prot_XP_010057869.2_3683.

MetaCyc:alpha-carotene biosynthesis
- Lycopene -> delta-Carotene in the chloroplast. carotenoid psi-end group lyase (decyclizing); 5.5.1.18, no gene assigned.
- delta-Carotene -> alpha-Carotene in the chloroplast. carotenoid beta-end group lyase (decyclizing); 5.5.1.19, encoded by LOC104433962 or lcl_NC_052612.1_prot_XP_039171627.1_2871.

MetaCyc:lutein biosynthesis
- delta-Carotene -> alpha-Carotene in the chloroplast. carotenoid beta-end group lyase (decyclizing); 5.5.1.19, encoded by LOC104433962 or lcl_NC_052612.1_prot_XP_039171627.1_2871.

MetaCyc:L-asparagine biosynthesis I
- H2O, water + Adenosine 5-triphosphate + Aspartate + Glutamine -> Diphosphate, Pyrophosphate + Adenosine 5-monophosphate + Glutamate + H+, proton + L-Asparagine in the chloroplast. L-aspartate:L-glutamine amido-ligase (AMP-forming) (EC 6.3.5.4), no gene assigned.

MetaCyc:4-aminobenzoate biosynthesis I
- Glutamine + H+, proton + Chorismate -> Glutamate + 4-Amino-4-deoxychorismate in the chloroplast. chorismate:L-glutamine aminotransferase; 2.6.1.85, no gene assigned.
- 4-Amino-4-deoxychorismate -> Pyruvate + H+, proton + 4-Aminobenzoate; p-ABA in the chloroplast. 4-amino-4-deoxychorismate pyruvate-lyase; 4.1.3.38, encoded by (At1g24807 and At2g29690 and At3g55870 and At5g57890) or ((lcl_NC_052612.1_prot_XP_010051037.2_217 or lcl_NC_052612.1_prot_XP_010051602.2_218) and At2g29690 and At3g55870 and At5g57890) or (At1g25220 and At2g29690 and At3g55870 and At5g57890) or (At1g24807 and At2g29690 and At5g05730 and At5g57890) or ((lcl_NC_052612.1_prot_XP_010051037.2_217 or lcl_NC_052612.1_prot_XP_010051602.2_218) and At2g29690 and At5g05730 and At5g57890) or (At1g25220 and At2g29690 and At5g05730 and At5g57890).

MetaCyc:adenine and adenosine salvage II
- Diphosphate, Pyrophosphate + Adenosine 5-monophosphate <-> 5-Phosphoribosyl 1-pyrophosphate + Adenine in the chloroplast. AMP:diphosphate phospho-D-ribosyltransferase (EC 2.4.2.7), encoded by LOC104449269.

MetaCyc:nitric oxide biosynthesis I (plants)
- NADPH + O2, oxygen + L-Arginine + H+, proton -> H2O, water + NADP+ + N(omega)-Hydroxyarginine in the chloroplast. L-arginine,NADPH:oxygen oxidoreductase (N-(omega)-hydroxyarginine-forming) (EC 1.14.13.39), encoded by LOC104449744.
- NADPH + 2 O2, oxygen + H+, proton + 2 N(omega)-Hydroxyarginine -> 2 H2O, water + NADP+ + 2 L-Citrulline + 2 Nitric oxide in the chloroplast. N-(omega)-Hydroxyarginine,NADPH:oxygen oxidoreductase (nitric-oxide-forming) (EC 1.14.13.39), encoded by LOC104449744.

MetaCyc:3-(4-hydroxyphenyl)pyruvate biosynthesis
- alpha-Ketoglutarate, 2-Oxoglutarate + H+, proton + L-Tyrosine <-> Glutamate + 3-(4-Hydroxyphenyl)pyruvate in the chloroplast. L-tyrosine:2-oxoglutarate aminotransferase (EC 2.6.1.1, 2.6.1.9), encoded by LOC104437629 or LOC104437632 or LOC104453292 or lcl_NC_052614.1_prot_XP_010048107.2_1728 or lcl_NC_052614.1_prot_XP_010048915.2_3072 or lcl_NC_052614.1_prot_XP_018726740.2_3316 or lcl_NC_052614.1_prot_XP_039164982.1_3076 or lcl_NC_052614.1_prot_XP_039164994.1_3073 or lcl_NC_052614.1_prot_XP_039164995.1_3074 or lcl_NC_052618.1_prot_XP_039172318.1_1381.

MetaCyc:gamma-glutamyl cycle
- H2O, water + Cys-Gly -> Glycine + Cysteine in the chloroplast. L-cysteinylglycine dipeptidase (EC 3.4.11.1, 3.4.11.2, 3.4.11.23, 3.4.13.-), encoded by LOC104436087. Imported from aragem model, gpr from Uniprot
- 2 H2O, water + Adenosine 5-triphosphate + 5-Oxoproline -> Adenosine 5-diphosphate + Orthophosphate + Glutamate + 2 H+, proton in the chloroplast. 5-oxo-L-proline amidohydrolase (ATP-hydrolysing) (EC 3.5.2.9), encoded by Potri.017G124400 or Potri.004G091000. Evidence and GPR from Uniprot or BRENDA

MetaCyc:glutathione degradation
- H2O, water + Cys-Gly -> Glycine + Cysteine in the chloroplast. L-cysteinylglycine dipeptidase (EC 3.4.11.1, 3.4.11.2, 3.4.11.23, 3.4.13.-), encoded by LOC104436087. Imported from aragem model, gpr from Uniprot

MetaCyc:pyrimidine salvage pathway
- Guanosine triphosphate + Uridine -> Guanosine diphosphate + H+, proton + Uridine 5-phosphate in the chloroplast. GTP:uridine 5'-phosphotransferase (EC 2.7.1.48), encoded by lcl_NC_052617.1_prot_XP_010063232.2_4107 or lcl_NC_052621.1_prot_XP_010033400.1_2639. Imported from aragem model, gpr from Uniprot
- Diphosphate, Pyrophosphate + Uridine 5-phosphate <-> Uracil + 5-Phosphoribosyl 1-pyrophosphate in the chloroplast. UMP:diphosphate phospho-alpha-D-ribosyltransferase (EC 2.4.2.9), encoded by LOC104435449.

MetaCyc:phytate degradation I
- H2O, water + Inositol 1-phosphate -> Orthophosphate + 2 H+, proton + myo-Inositol in the chloroplast. 1D-myo-inositol 1-phosphate phosphohydrolase (EC 3.1.3.25), encoded by LOC104453354. Imported from aragem model, gpr from Uniprot

MetaCyc:D-myo-inositol (1,4,5)-trisphosphate degradation
- H2O, water + myo-Inositol 4-phosphate -> Orthophosphate + 2 H+, proton + myo-Inositol in the chloroplast. 1D-myo-inositol 4-phosphate phosphohydrolase (EC 3.1.3.25), encoded by LOC104453354. Imported from aragem model, gpr from Uniprot

MetaCyc:myo-inositol biosynthesis
- H2O, water + 1D-myo-Inositol 3-phosphate -> Orthophosphate + 2 H+, proton + myo-Inositol in the chloroplast. 1D-myo-inositol 3-phosphate phosphohydrolase (EC 3.1.3.25), encoded by LOC104453354. Imported from aragem model, gpr from Uniprot

MetaCyc:methylglyoxal degradation I
- H2O, water + (R)-S-Lactoylglutathione <-> Glutathione + 2 H+, proton + (R)-Lactate in the chloroplast. (R)-S-Lactoylglutathione hydrolase (EC 3.1.2.6), encoded by LOC104435856.
- (R)-S-Lactoylglutathione <-> Glutathione + H+, proton + Methylglyoxal in the chloroplast. (R)-S-Lactoylglutathione methylglyoxal-lyase (isomerizing) (EC 4.4.1.5), encoded by LOC104434061.

MetaCyc:methylglyoxal degradation VIII
- H2O, water + (R)-S-Lactoylglutathione <-> Glutathione + 2 H+, proton + (R)-Lactate in the chloroplast. (R)-S-Lactoylglutathione hydrolase (EC 3.1.2.6), encoded by LOC104435856.
- (R)-S-Lactoylglutathione <-> Glutathione + H+, proton + Methylglyoxal in the chloroplast. (R)-S-Lactoylglutathione methylglyoxal-lyase (isomerizing) (EC 4.4.1.5), encoded by LOC104434061.

MetaCyc:guanosine deoxyribonucleotides de novo biosynthesis I
- Adenosine 5-triphosphate + H+, proton + dGDP -> Adenosine 5-diphosphate + dGTP in the chloroplast. ATP:dGDP phosphotransferase (EC 2.7.4.6), encoded by LOC104426190.

MetaCyc:lysine degradation II
- NAD+ + CoA + 3 H+, proton + 2-Oxoadipate -> NADH + CO2, carbon dioxide + Glutaryl-CoA in the chloroplast. 2-oxoadipate dehydrogenase complex (EC 1.2.1.-), encoded by lcl_NC_052617.1_prot_XP_010061201.2_1755 or lcl_NC_052620.1_prot_XP_010028899.1_1718. Imported from aragem model, gpr from Uniprot
- 2 [FA0705] CoA 2:0 [Acetyl coenzyme A] + 4 H+, proton <-> CoA + Acetoacetyl-CoA in the chloroplast. acetyl-CoA:acetyl-CoA C-acetyltransferase (EC 2.3.1.16, 2.3.1.9), encoded by lcl_NC_052615.1_prot_XP_010039422.2_1132 or lcl_NC_052619.1_prot_XP_010069705.2_970. Evidence and GPR from Uniprot or BRENDA

MetaCyc:lysine degradation III
- NAD+ + CoA + 3 H+, proton + 2-Oxoadipate -> NADH + CO2, carbon dioxide + Glutaryl-CoA in the chloroplast. 2-oxoadipate dehydrogenase complex (EC 1.2.1.-), encoded by lcl_NC_052617.1_prot_XP_010061201.2_1755 or lcl_NC_052620.1_prot_XP_010028899.1_1718. Imported from aragem model, gpr from Uniprot

MetaCyc:pyrimidine deoxyribonucleotide phosphorylation
- Adenosine 5-triphosphate + H+, proton + dTDP <-> Adenosine 5-diphosphate + dTTP in the chloroplast. ATP:dTDP phosphotransferase (EC 2.7.4.6), encoded by LOC104426190.
- Adenosine 5-triphosphate + H+, proton + dCDP <-> Adenosine 5-diphosphate + dCTP in the chloroplast. ATP:dCDP phosphotransferase (EC 2.7.4.6), encoded by LOC104426190.

MetaCyc:thiamine diphosphate biosynthesis IV (eukaryotes)
- H2O, water + Thiamin monophosphate -> Orthophosphate + Thiamine in the chloroplast. thiamin monophosphate phosphohydrolase (EC 3.1.3.1, 3.1.3.100, 3.1.3.2), encoded by LOC104415352. Imported from aragem model, gpr from Uniprot

MetaCyc:tetrahydrofolate biosynthesis I
- 4-Aminobenzoate; p-ABA + 6-Hydroxymethyl-7,8-dihydropterin diphosphate -> Diphosphate, Pyrophosphate + 3 H+, proton + Dihydropteroate in the chloroplast. (7,8-dihydropterin-6-yl)methyl diphosphate:4-aminobenzoate 2-amino-4-hydroxy-7,8-dihydropteridine-6-methenyltransferase (EC 2.5.1.15), no gene assigned. Evidence and GPR from Uniprot or BRENDA
- Adenosine 5-triphosphate + Glutamate + Dihydropteroate -> Adenosine 5-diphosphate + Orthophosphate + Dihydrofolate in the chloroplast. 7,8-dihydropteroate:L-glutamate ligase (ADP-forming) (EC 6.3.2.12, 6.3.2.17), encoded by LOC104422545. Imported from aragem model, gpr from Uniprot

MetaCyc:detoxification of reactive carbonyls in chloroplasts
- NADPH + H+, proton + Methylglyoxal -> NADP+ + Hydroxyacetone in the chloroplast. aldose reductase (methylglyoxal) (EC 1.1.1.-), encoded by lcl_NC_052614.1_prot_XP_010047290.2_484 or lcl_NC_052617.1_prot_XP_010062372.1_3100 or lcl_NC_052618.1_prot_XP_010067082.1_2805 or lcl_NC_052622.1_prot_XP_010035847.2_1106. Imported from aragem model, gpr from Uniprot

MetaCyc:methylglyoxal degradation III
- NADPH + H+, proton + Methylglyoxal -> NADP+ + Hydroxyacetone in the chloroplast. aldose reductase (methylglyoxal) (EC 1.1.1.-), encoded by lcl_NC_052614.1_prot_XP_010047290.2_484 or lcl_NC_052617.1_prot_XP_010062372.1_3100 or lcl_NC_052618.1_prot_XP_010067082.1_2805 or lcl_NC_052622.1_prot_XP_010035847.2_1106. Imported from aragem model, gpr from Uniprot

MetaCyc:selenate reduction
- Adenosine 5-triphosphate + H+, proton + Selenate -> Diphosphate, Pyrophosphate + Adenylyl selenate in the chloroplast. ATP:selenate adenylyltransferase (EC 2.7.7.4), encoded by LOC104448826 or lcl_NC_052617.1_prot_XP_010061038.2_1511. Imported from aragem model, gpr from Uniprot

MetaCyc:rubber biosynthesis
- 3 H+, proton + [PR0101] Isopentenyl_diphosphate + [PR010301] trans_trans-Farnesyl_diphosphate -> Diphosphate, Pyrophosphate + trans,trans,cis-Geranylgeranyl diphosphate in the chloroplast. farnesyl diphosphate:isopentenyl diphosphate farnesyl cistransferase (EC 2.5.1.-), encoded by lcl_NC_052617.1_prot_XP_010062753.1_3476. Imported from aragem model, gpr from Uniprot

Carotenoid biosynthesis
- 7,9,7',9'-tetracis-Lycopene -> Lycopene in the chloroplast. 7,9,7',9'-tetracis-lycopene cis-trans-isomerase (EC 5.2.1.13), encoded by lcl_NC_052612.1_prot_XP_018715167.2_3377 or lcl_NC_052612.1_prot_XP_039163555.1_3376. Imported from aragem model, gpr from Uniprot

MetaCyc:trans-lycopene biosynthesis II (oxygenic phototrophs and green sulfur bacteria)
- 7,9,7',9'-tetracis-Lycopene -> Lycopene in the chloroplast. 7,9,7',9'-tetracis-lycopene cis-trans-isomerase (EC 5.2.1.13), encoded by lcl_NC_052612.1_prot_XP_018715167.2_3377 or lcl_NC_052612.1_prot_XP_039163555.1_3376. Imported from aragem model, gpr from Uniprot
- 9,15,9'-tricis-zeta-Carotene <-> 9,9'-dicis-zeta-Carotene in the chloroplast. 9,15,9'-tricis-zeta-carotene cis-trans-isomerase (EC 5.2.1.12), encoded by LOC104438291.

MetaCyc:D-sorbitol degradation I
- Adenosine 5-triphosphate + H+, proton + beta-D-Fructose <-> Adenosine 5-diphosphate + D-Fructose 6-phosphate in the chloroplast. ATP:D-fructose 6-phosphotransferase (EC 2.7.1.1, 2.7.1.4), encoded by LOC104448837 or LOC104449704.

MetaCyc:nonaprenyl diphosphate biosynthesis II
- 3 H+, proton + 5 [PR0101] Isopentenyl_diphosphate + Geranylgeranyl_diphosphate -> 5 Diphosphate, Pyrophosphate + all-trans-Nonaprenyl diphosphate in the chloroplast. geranylgeranyl-diphosphate:isopentenyl-diphosphate transtransferase (adding 5 isopentenyl units; 2.5.1.85, encoded by lcl_NC_052617.1_prot_XP_010062753.1_3476.

MetaCyc:salicylate biosynthesis I
- 2 H+, proton + Chorismate <-> Isochorismate in the chloroplast. chorismate hydroxymutase (EC 5.4.4.2), no gene assigned.

MetaCyc:salicylate biosynthesis II
- 2 H+, proton + Chorismate <-> Isochorismate in the chloroplast. chorismate hydroxymutase (EC 5.4.4.2), no gene assigned.

Salicylic acid biosynthesis
- 2 H+, proton + Chorismate <-> Isochorismate in the chloroplast. chorismate hydroxymutase (EC 5.4.4.2), no gene assigned.
- Isochorismate [chloroplast] -> Isochorismate [cytosol]. Isochorismate transporter, precursor for SA production, no gene assigned.

MetaCyc:pyrimidine nucleobases salvage I
- Diphosphate, Pyrophosphate + Uridine 5-phosphate <-> Uracil + 5-Phosphoribosyl 1-pyrophosphate in the chloroplast. UMP:diphosphate phospho-alpha-D-ribosyltransferase (EC 2.4.2.9), encoded by LOC104435449.

MetaCyc:mannitol degradation II
- Adenosine 5-triphosphate + D-Mannose -> Adenosine 5-diphosphate + H+, proton + D-Mannose 6-phosphate in the chloroplast. ATP:D-mannose 6-phosphotransferase (EC 2.7.1.1), encoded by LOC104448837.
- 2 H+, proton + D-Mannose 6-phosphate -> D-Fructose 6-phosphate in the chloroplast. D-mannose-6-phosphate aldose-ketose-isomerase (EC 5.3.1.8), encoded by Potri.004G099100 or Potri.017G115500. Evidence and GPR from Uniprot or BRENDA

MetaCyc:L-alanine degradation II (to D-lactate)
- H2O, water + NAD+ + Glutamate <-> NADH + Ammonia + alpha-Ketoglutarate, 2-Oxoglutarate + H+, proton in the chloroplast. L-glutamate:NAD+ oxidoreductase (deaminating) (EC 1.4.1.14, 1.4.1.2, 1.4.1.3), encoded by lcl_NC_052612.1_prot_XP_010049213.2_1936 or lcl_NC_052612.1_prot_XP_010049220.1_1937. Imported from aragem model, gpr from Uniprot

MetaCyc:L-glutamate degradation I
- H2O, water + NAD+ + Glutamate <-> NADH + Ammonia + alpha-Ketoglutarate, 2-Oxoglutarate + H+, proton in the chloroplast. L-glutamate:NAD+ oxidoreductase (deaminating) (EC 1.4.1.14, 1.4.1.2, 1.4.1.3), encoded by lcl_NC_052612.1_prot_XP_010049213.2_1936 or lcl_NC_052612.1_prot_XP_010049220.1_1937. Imported from aragem model, gpr from Uniprot

MetaCyc:vitamin E biosynthesis (tocotrienols)
- S-Adenosylmethionine + 6-Geranylgeranyl-2-methylbenzene-1,4-diol <-> Adenosylhomocysteine + H+, proton + 6-Geranylgeranyl-2,3-dimethylbenzene-1,4-diol in the chloroplast. S-adenosyl-L-methionine:6-geranylgeranyl-2-methylbenzene-1,4-diol C3-methyltransferase (EC 2.1.1.295), encoded by LOC104427271.

MetaCyc:monoterpene biosynthesis
- Geranyl_diphosphate -> Diphosphate, Pyrophosphate + (S)-Limonene in the chloroplast. geranyl-diphosphate diphosphate-lyase [cyclizing; (4S)-limonene-forming] (EC 4.2.3.16), encoded by LOC104429381 or LOC104435401 or LOC104440568 or LOC104452558 or LOC104456309. Imported from aragem model, gpr from Uniprot

Monoterpenoid biosynthesis
- Geranyl_diphosphate -> Diphosphate, Pyrophosphate + (S)-Limonene in the chloroplast. geranyl-diphosphate diphosphate-lyase [cyclizing; (4S)-limonene-forming] (EC 4.2.3.16), encoded by LOC104429381 or LOC104435401 or LOC104440568 or LOC104452558 or LOC104456309. Imported from aragem model, gpr from Uniprot

Metabolism of xenobiotics by cytochrome P450
- NADPH + O2, oxygen + H+, proton + 1,2-Dibromoethane -> H2O, water + NADP+ + Hydrobromic acid + 2-Bromoacetaldehyde in the chloroplast. 1,2-dibromoethane,NADPH:oxygen oxidoreductase (RH-hydroxylating or -epoxidizing) (EC 1.14.14.-), encoded by lcl_NC_052612.1_prot_XP_010050328.2_1777. Imported from aragem model, gpr from Uniprot

MetaCyc:phytosterol biosynthesis (plants)
- S-Adenosylmethionine + 24-Methylenelophenol -> Adenosylhomocysteine + H+, proton + 24-Ethylidenelophenol in the chloroplast. S-adenosyl-L-methionine:24-methylenelophenol C-methyltransferase (EC 2.1.1.143), encoded by lcl_NC_052617.1_prot_XP_010061114.1_1620. Evidence and GPR from Uniprot or BRENDA

Benzoate degradation
- 2 [FA0705] CoA 2:0 [Acetyl coenzyme A] + 4 H+, proton <-> CoA + Acetoacetyl-CoA in the chloroplast. acetyl-CoA:acetyl-CoA C-acetyltransferase (EC 2.3.1.16, 2.3.1.9), encoded by lcl_NC_052615.1_prot_XP_010039422.2_1132 or lcl_NC_052619.1_prot_XP_010069705.2_970. Evidence and GPR from Uniprot or BRENDA

MetaCyc:UTP and CTP dephosphorylation I
- H2O, water + Cytidine 5-monophosphate -> Orthophosphate + Cytidine in the chloroplast. cytidine-5'-monophosphate phosphohydrolase (EC 3.1.3.5, 3.1.3.91), encoded by lcl_NC_052614.1_prot_XP_010024876.2_2550. Evidence and GPR from Uniprot or BRENDA
- H2O, water + Uridine 5-phosphate -> Orthophosphate + Uridine in the chloroplast. uridine 5'-monophosphate phosphohydrolase (EC 3.1.3.5), encoded by lcl_NC_052614.1_prot_XP_010024876.2_2550. Evidence and GPR from Uniprot or BRENDA

MetaCyc:L-arginine degradation I (arginase pathway)
- alpha-Ketoglutarate, 2-Oxoglutarate + L-Ornithine + H+, proton <-> Glutamate + L-glutamic in the chloroplast. L-ornithine:2-oxo-acid aminotransferase (EC 2.6.1.13), encoded by lcl_NC_052618.1_prot_XP_010067820.2_3735. Evidence and GPR from Uniprot or BRENDA

MetaCyc:L-ornithine biosynthesis II
- alpha-Ketoglutarate, 2-Oxoglutarate + L-Ornithine + H+, proton <-> Glutamate + L-glutamic in the chloroplast. L-ornithine:2-oxo-acid aminotransferase (EC 2.6.1.13), encoded by lcl_NC_052618.1_prot_XP_010067820.2_3735. Evidence and GPR from Uniprot or BRENDA

MetaCyc:guanosine nucleotides degradation I
- H2O, water + GMP -> Orthophosphate + 2 H+, proton + Guanosine in the chloroplast. guanosine 5'-monophosphate phosphohydrolase (EC 3.1.3.5), encoded by lcl_NC_052614.1_prot_XP_010024876.2_2550. Evidence and GPR from Uniprot or BRENDA

MetaCyc:guanosine nucleotides degradation II
- H2O, water + GMP -> Orthophosphate + 2 H+, proton + Guanosine in the chloroplast. guanosine 5'-monophosphate phosphohydrolase (EC 3.1.3.5), encoded by lcl_NC_052614.1_prot_XP_010024876.2_2550. Evidence and GPR from Uniprot or BRENDA

Zeatin biosynthesis
- UDP-Glucose + Zeatin -> Uridine diphosphate + H+, proton + O-beta-D-Glucosylzeatin in the chloroplast. UDPglucose:zeatin O-beta-D-glucosyltransferase (EC 2.4.1.203), encoded by lcl_NC_052614.1_prot_XP_010049854.2_4432. Evidence and GPR from Uniprot or BRENDA
- UDP-Glucose + cis-Zeatin -> Uridine diphosphate + H+, proton + O-beta-D-Glucopyranosyl-cis-zeatin in the chloroplast. UDP-glucose:cis-zeatin O-beta-D-glucosyltransferase (EC 2.4.1.215), encoded by lcl_NC_052614.1_prot_XP_010049854.2_4432. Evidence and GPR from Uniprot or BRENDA

MetaCyc:phosphopantothenate biosynthesis I
- NADPH + H+, proton + 2-Dehydropantoate -> NADP+ + (R)-Pantoate in the chloroplast. (R)-pantoate:NADP+ 2-oxidoreductase (EC 1.1.1.169), encoded by lcl_NC_052618.1_prot_XP_010067619.2_3507 or lcl_NC_052618.1_prot_XP_018715330.2_3508. Evidence and GPR from Uniprot or BRENDA
- Adenosine 5-triphosphate + beta-Alanine + (R)-Pantoate -> Diphosphate, Pyrophosphate + Adenosine 5-monophosphate + H+, proton + Pantothenate in the chloroplast. (R)-pantoate:beta-alanine ligase (AMP-forming) (EC 6.3.2.1), encoded by Potri.002G240800. Evidence and GPR from Uniprot or BRENDA

MetaCyc:eumelanin biosynthesis
- L-Dopachrome -> 5,6-Dihydroxyindole-2-carboxylate in the chloroplast. L-dopachrome delta7-delta2-isomerase (EC 5.3.3.12), encoded by lcl_NC_052622.1_prot_XP_010037668.1_3134 or lcl_NC_052622.1_prot_XP_010037670.1_3133. Evidence and GPR from Uniprot or BRENDA

MetaCyc:salidroside biosynthesis
- NADH + H+, proton + 4-Hydroxyphenylacetaldehyde -> NAD+ + 4-Hydroxyphenylethanol in the chloroplast. 4-hydroxyphenylethanol:NAD+ oxidoreductase (EC 1.1.1.90), encoded by lcl_NC_052613.1_prot_XP_010044761.1_4132 or lcl_NC_052613.1_prot_XP_010044762.1_4131 or lcl_NC_052619.1_prot_XP_010025347.1_4503. Evidence and GPR from Uniprot or BRENDA

Degradation of aromatic compounds
- NAD+ + 3,6-Dichloro-cis-1,2-dihydroxycyclohexa-3,5-diene -> NADH + H+, proton + 3,6-Dichlorocatechol in the chloroplast. 3,6-dichloro-cis-1,2-dihydroxycyclohexa-3,5-diene:NAD+ oxidoreductase (EC 1.3.1.119), encoded by lcl_NC_052617.1_prot_XP_010061038.2_1511. Evidence and GPR from Uniprot or BRENDA
- NADPH + O2, oxygen + H+, proton + 2,4-Dichlorophenol -> H2O, water + NADP+ + 3,5-Dichlorocatechol in the chloroplast. 2,4-dichlorophenol,NADPH:oxygen oxidoreductase(6-hydroxylating) (EC 1.14.13.20), encoded by Potri.008G178400. Evidence and GPR from Uniprot or BRENDA